Transport, Inner Membrane in Methylocella silvestris BL2
Subsystem of KBase model GCF_000021745.1, a genome-scale metabolic model of Methylocella silvestris BL2. It holds 16 reactions and 22 genes.
The model file names no subsystems; reactions are grouped by the subsystem or pathway that their identifiers have in BiGG, VMH, KEGG or MetaCyc, so a group may be only a fragment of its pathway.

1. Na+/glutamate symport
   L-Glutamate [extracellular space] + Na+ [extracellular space] <=> L-Glutamate [cytosol] + Na+ [cytosol]
   Genes: MSIL_RS05420

2. nonpolar-amino-acid-transporting ATPase, EC 3.6.3.22
   H2O [cytosol] + ATP [cytosol] + L-Leucine [extracellular space] => ADP [cytosol] + Phosphate [cytosol] + H+ [cytosol] + L-Leucine [cytosol]
   Genes: (MSIL_RS10650 and MSIL_RS00325) or (MSIL_RS10640 and MSIL_RS00335) or (MSIL_RS00330 and MSIL_RS10645) or MSIL_RS10635

3. ethanesulfonate transport via ABC system
   H2O [cytosol] + ATP [cytosol] + ethanesulfonate [extracellular space] => ADP [cytosol] + Phosphate [cytosol] + H+ [cytosol] + ethanesulfonate [cytosol]
   Genes: MSIL_RS03980 and MSIL_RS03990 and MSIL_RS03965 and MSIL_RS03960 and MSIL_RS04995 and MSIL_RS03985 and MSIL_RS13605

4. ATP phosphohydrolase (taurine-importing), EC 3.6.3.36, 3.A.1.17.-
   H2O [cytosol] + ATP [cytosol] + Taurine [extracellular space] => ADP [cytosol] + Phosphate [cytosol] + H+ [cytosol] + Taurine [cytosol]
   Genes: (MSIL_RS03980 and MSIL_RS03990 and MSIL_RS03965 and MSIL_RS03960 and MSIL_RS04995 and MSIL_RS03985 and MSIL_RS13605) or (MSIL_RS16680 and MSIL_RS13595 and MSIL_RS03955)

5. acetoacetate transport via proton symport
   H+ [extracellular space] + Acetoacetate [extracellular space] <=> H+ [cytosol] + Acetoacetate [cytosol]
   Genes: MSIL_RS01255

6. Butyrate transport via proton symport, reversible
   H+ [extracellular space] + Butyrate [extracellular space] <=> H+ [cytosol] + Butyrate [cytosol]
   Genes: MSIL_RS01255

7. Isethionate transport via ABC system
   H2O [cytosol] + ATP [cytosol] + Isethionate [extracellular space] => ADP [cytosol] + Phosphate [cytosol] + H+ [cytosol] + Isethionate [cytosol]
   Genes: MSIL_RS03980 and MSIL_RS03990 and MSIL_RS03965 and MSIL_RS03960 and MSIL_RS04995 and MSIL_RS03985 and MSIL_RS13605

8. butanesulfonate transport via ABC system
   H2O [cytosol] + ATP [cytosol] + butanesulfonate [extracellular space] => ADP [cytosol] + Phosphate [cytosol] + H+ [cytosol] + butanesulfonate [cytosol]
   Genes: MSIL_RS03980 and MSIL_RS03990 and MSIL_RS03965 and MSIL_RS03960 and MSIL_RS04995 and MSIL_RS03985 and MSIL_RS13605

9. Glycine betaine transport via ABC system, EC 3.A.1.12.-
   H2O [cytosol] + ATP [cytosol] + BET [extracellular space] => ADP [cytosol] + Phosphate [cytosol] + H+ [cytosol] + BET [cytosol]
   Genes: MSIL_RS10915

10. nonpolar-amino-acid-transporting ATPase, EC 3.6.3.22
   H2O [cytosol] + ATP [cytosol] + L-Proline [extracellular space] => ADP [cytosol] + Phosphate [cytosol] + H+ [cytosol] + L-Proline [cytosol]
   Genes: MSIL_RS10915

11. manganese transport in via proton symport, EC 2.A.55.-.-
   Mn2+ [extracellular space] + H+ [extracellular space] => Mn2+ [cytosol] + H+ [cytosol]
   Genes: MSIL_RS12310 and MSIL_RS08595

12. sulfoacetate transport via ABC system
   H2O [cytosol] + ATP [cytosol] + Sulfoacetate [extracellular space] => ADP [cytosol] + Phosphate [cytosol] + H+ [cytosol] + Sulfoacetate [cytosol]
   Genes: MSIL_RS03980 and MSIL_RS03990 and MSIL_RS03965 and MSIL_RS03960 and MSIL_RS04995 and MSIL_RS03985 and MSIL_RS13605

13. nonpolar-amino-acid-transporting ATPase, EC 3.6.3.22
   H2O [cytosol] + ATP [cytosol] + L-Isoleucine [extracellular space] => ADP [cytosol] + Phosphate [cytosol] + H+ [cytosol] + L-Isoleucine [cytosol]
   Genes: (MSIL_RS10650 and MSIL_RS00325) or (MSIL_RS10640 and MSIL_RS00335) or (MSIL_RS00330 and MSIL_RS10645) or MSIL_RS10635

14. methanesulfonate transport via ABC system
   H2O [cytosol] + ATP [cytosol] + methanesulfonate [extracellular space] => ADP [cytosol] + Phosphate [cytosol] + H+ [cytosol] + methanesulfonate [cytosol]
   Genes: MSIL_RS03980 and MSIL_RS03990 and MSIL_RS03965 and MSIL_RS03960 and MSIL_RS04995 and MSIL_RS03985 and MSIL_RS13605

15. nonpolar-amino-acid-transporting ATPase, EC 3.6.3.22
   H2O [cytosol] + ATP [cytosol] + L-Valine [extracellular space] => ADP [cytosol] + Phosphate [cytosol] + H+ [cytosol] + L-Valine [cytosol]
   Genes: (MSIL_RS10650 and MSIL_RS00325) or (MSIL_RS10640 and MSIL_RS00335) or (MSIL_RS00330 and MSIL_RS10645) or MSIL_RS10635

16. D-glucose transport via PEP:Pyr PTS
   D-Glucose [extracellular space] + Phosphoenolpyruvate [cytosol] => Pyruvate [cytosol] + D-glucose-6-phosphate [cytosol]